Terpenoid backbone biosynthesis in an organism or community that the file does not name
Subsystem of S89_minglc_871_04-11-2021 (andreas-wagner-uzh/community-assembly-2022), a genome-scale metabolic model of an organism or community that the file does not name. It holds 3 reactions.
The model file names no subsystems; reactions are grouped by the subsystem or pathway that their identifiers have in BiGG, VMH, KEGG or MetaCyc, so a group may be only a fragment of its pathway.

1. Z-farnesyl diphosphate synthase (R08528)
   ipdp + Geranyldiphosphate -> PPi + (2Z,6E)-Farnesyl diphosphate  (cytosol)

2. trans,trans-Farnesyl-diphosphate:isopentenyl-diphosphate (R02061)
   ipdp + Farnesyldiphosphate -> PPi + Geranylgeranyl diphosphate  (cytosol)

3. rxn01487 (R02063)
   3 NADPH + 3 H+ + Geranylgeranyl diphosphate -> 3 NADP + Phytyl diphosphate  (cytosol)